One subsystem of AGORA2 Bacteroides uniformis CL03T00C23, a genome-scale metabolic model of Bacteroides uniformis CL03T00C23, version 2.01: 26 reactions and 55 genes.

- D-ribulose 5-phosphate(2-) ⇌ D-Arabinose 5-phosphate in the cytosol. arabinose-5-phosphate isomerase (EC 5.3.1.13), encoded by HMPREF1072_RS06170 or HMPREF1072_RS11180.
- D-Altronate → 2-Dehydro-3-deoxy-D-gluconate + H2O in the cytosol. altronate hydrolase (EC 4.2.1.7), encoded by HMPREF1072_RS19960 or WP_034523451.1.
- 2-Dehydro-3-deoxy-D-gluconate + ATP → 2-Dehydro-3-deoxy-D-gluconate 6-phosphate + ADP + H+ in the cytosol. 2-dehydro-3-deoxygluconokinase (EC 2.7.1.178, 2.7.1.45), encoded by HMPREF1072_RS19950.
- 2-Dehydro-3-deoxy-D-gluconate + NAD+ ⇌ 2,5-Diketo-3-deoxy-D-gluconate + H+ + NADH in the cytosol. 2-deoxy-D-gluconate 3-dehydrogenase, encoded by HMPREF1072_RS13810 or HMPREF1072_RS07030.
- L-arabinose ⇌ L-Ribulose in the cytosol. L-arabinose isomerase (EC 5.3.1.4), encoded by (WP_005836040.1 or HMPREF1072_RS14530) or (HMPREF1072_RS14570 or WP_005836045.1).
- 2-Deoxy-D-gluconate + NAD+ ⇌ 3-Dehydro-2-deoxy-D-gluconate + H+ + NADH in the cytosol. 2-deoxy-D-gluconate 3-dehydrogenase, encoded by HMPREF1072_RS13810 or HMPREF1072_RS07030.
- D-ribose ⇌ D-ribulose in the cytosol. D ribose aldose ketose isomerase, encoded by HMPREF1072_RS19795.
- GDP-L-gulose ⇌ GDP-L-galactose in the cytosol. GDP-L-gulose-epimerase, encoded by HMPREF1072_RS19585.
- D-gluconate + NAD+ ⇌ 5-Dehydro-D-gluconate + H+ + NADH in the cytosol. D-Gluconate:NAD+ 5-oxidoreductase, encoded by QWU49_RS04415.
- gamma-D-Galactonolactone + H2O ⇌ D-Galactonate + H+ in the cytosol. D-Galactono-1,4-lactone hydroxyacylhydrolase, encoded by WP_005832710.1.
- ATP + D-Galacturonate ⇌ ADP + D-Galacturonate 1-phosphate in the cytosol. ATP:D-galacturonate 1-phosphotransferase, encoded by HMPREF1072_RS02340 or HMPREF1072_RS08335 or udk.
- D-glucuronate ⇌ D-Fructuronate in the cytosol. glucuronate isomerase (D-glucuronate) (EC 5.3.1.12), encoded by (HMPREF1072_RS18880 or WP_005837136.1) or WP_005832375.1.
- D-Mannonate + NAD+ ⇌ D-Fructuronate + H+ + NADH in the cytosol. Mannonate oxidoreductase (EC 1.1.1.57), encoded by HMPREF1072_RS06120.
- D-Galacturonate ⇌ D-Tagaturonate in the cytosol. glucuronate isomerase (D-galacturonate) (EC 5.3.1.12), encoded by (HMPREF1072_RS18880 or WP_005837136.1) or WP_005832375.1.
- D-Altronate + NAD+ ⇌ H+ + NADH + D-Tagaturonate in the cytosol. tagaturonate reductase (EC 1.1.1.58), encoded by WP_005837138.1 or HMPREF1072_RS18890.
- H+ + (R)-lactaldehyde + NADH ⇌ (R)-propane-1,2-diol + NAD+ in the cytosol. lacaldehyde reductase (R-propane-1,2-diol forming) (EC 1.1.1.77), encoded by HMPREF1072_RS09470 or WP_034523039.1.
- D-Mannonate → 2-Dehydro-3-deoxy-D-gluconate + H2O in the cytosol. D-mannonate hydrolyase (EC 4.2.1.8), encoded by WP_005833251.1 or WP_005833881.1 or HMPREF1072_RS06125 or HMPREF1072_RS03845.
- L-Ribulose 5-phosphate ⇌ L-Xylulose 5-phosphate in the cytosol. L-ribulose-5-phosphate 3-epimerase (EC 5.1.3.22, 5.-.-.-), encoded by 997889.3.840_38.peg.
- L-Ribulose 5-phosphate ⇌ D-xylulose 5-phosphate(2-) in the cytosol. L-ribulose-phosphate 4-epimerase (EC 5.1.3.4), encoded by (HMPREF1072_RS14535 or QWU49_RS11470) or (HMPREF1072_RS07490 or HMPREF1072_RS11685 or HMPREF1072_RS07430 or HMPREF1072_RS09720 or WP_005835389.1).
- ATP + L-xylulose ⇌ ADP + H+ + L-Xylulose 1-phosphate in the cytosol. Rhamnulokinase (EC 2.7.1.5), encoded by QWU49_RS02265 or HMPREF1072_RS09450.
- Undecaprenyl phosphate + UDP-D-galactose(2-) ⇌ alpha-D-Galactosyl-diphosphoundecaprenol + UMP in the cytosol. UDP galactose:undecaprenyl-phosphate galactose phosphotransferase, encoded by HMPREF1072_RS19820 or HMPREF1072_RS19590.
- UDP-N-acetyl-D-glucosaminouronate ⇌ UDP-N-acetyl-D-galactosaminuronic acid in the cytosol. UDP-N-acetyl-D-glucosaminuronate 4-epimerase, encoded by HMPREF1072_RS19585.
- UDPglucose ⇌ H2O + UDP-4-dehydro-6-deoxy-D-glucose in the cytosol. UDP-glucose 4,6-hydro-lyase (UDP-4-dehydro-6-deoxy-D-glucose-forming), encoded by WP_005833881.1 or HMPREF1072_RS06125 or HMPREF1072_RS03845 or WP_005833251.1.
- H2O + 2 NAD+ + UDPglucose ⇌ 3 H+ + 2 NADH + UDP-D-glucuronate in the cytosol. UDPglucoseNAD+ oxidoreductase (EC 1.1.1.22), encoded by WP_005837262.1 or (HMPREF1072_RS18915 or HMPREF1072_RS19580 or QWU49_RS15135 or HMPREF1072_RS00805 or HMPREF1072_RS18070 or WP_005832340.1).
- UDP-D-glucuronate ⇌ UDPgalacturonate in the cytosol. UDPglucuronate 4-epimerase, encoded by mce or HMPREF1072_RS14110.
- aldehydo-D-xylose ⇌ D-xylulose in the cytosol. xylose isomerase (EC 5.3.1.5), encoded by (xylA or HMPREF1072_RS18740) or (QWU49_RS19025 or HMPREF1072_RS03560).

Genes: HMPREF1072_RS06170, HMPREF1072_RS11180, HMPREF1072_RS19960, WP_034523451.1, WP_005836040.1, HMPREF1072_RS14530, HMPREF1072_RS14570, WP_005836045.1, HMPREF1072_RS19950, HMPREF1072_RS13810, HMPREF1072_RS07030, HMPREF1072_RS19795, HMPREF1072_RS19585, QWU49_RS04415, WP_005832710.1, HMPREF1072_RS02340, HMPREF1072_RS08335, udk, HMPREF1072_RS18880, WP_005837136.1, WP_005832375.1, HMPREF1072_RS09470, WP_034523039.1, HMPREF1072_RS06120, WP_005833251.1, WP_005833881.1, HMPREF1072_RS06125, HMPREF1072_RS03845, 997889.3.840_38.peg, HMPREF1072_RS14535, QWU49_RS11470, HMPREF1072_RS07490, HMPREF1072_RS11685, HMPREF1072_RS07430, HMPREF1072_RS09720, WP_005835389.1, QWU49_RS02265, HMPREF1072_RS09450, WP_005837138.1, HMPREF1072_RS18890, HMPREF1072_RS19820, HMPREF1072_RS19590, WP_005837262.1, HMPREF1072_RS18915, HMPREF1072_RS19580, QWU49_RS15135, HMPREF1072_RS00805, HMPREF1072_RS18070, WP_005832340.1, mce, HMPREF1072_RS14110, xylA, HMPREF1072_RS18740, QWU49_RS19025, HMPREF1072_RS03560

Subsystem: Pentose and glucuronate interconversions